One subsystem of AGORA2 Cutibacterium acnes HL087PA3, a genome-scale metabolic model of Cutibacterium acnes HL087PA3, version 2.01: 482 reactions and 111 genes.

1. Demand for ATP, Cytosolic
   ATP + Water -> ADP + proton + hydrogenphosphate  (cytosol)
   MetaNetX MNXR892

2. DNA replication
   -> DNA replication  (cytosol)
   Genes: HMPREF9581_RS09455 and HMPREF9581_RS02275 and HMPREF9581_RS03925 and HMPREF9581_RS03020 and HMPREF9581_RS06750 and (WP_002524667.1 or HMPREF9581_RS08325) and HMPREF9581_RS09500 and HMPREF9581_RS02290 and unknown genes and HMPREF9581_RS0111435 and unknown genes and (WP_002524570.1 or HMPREF9581_RS09450) and (HMPREF9581_RS06820 or WP_002517034.1 or WP_002516468.1 or HMPREF9581_RS10065) and HMPREF9581_RS08495 and unknown genes and (WP_032500081.1 or HMPREF9581_RS01860) and unknown gene and HMPREF9581_RS09495 and HMPREF9581_RS02805

3. Protein biosynthesis
   -> Protein biosynthesis  (cytosol)
   Genes: HMPREF9581_RS04355 and HMPREF9581_RS05025 and HMPREF9581_RS04325 and HMPREF9581_RS06400 and HMPREF9581_RS05895 and unknown genes and HMPREF9581_RS04310 and HMPREF9581_RS10605 and HMPREF9581_RS04405 and (HMPREF9581_RS08250 or WP_002518698.1) and HMPREF9581_RS05980 and HMPREF9581_RS04395 and HMPREF9581_RS01295 and HMPREF9581_RS04320 and HMPREF9581_RS04140 and HMPREF9581_RS05495 and (HMPREF9581_RS10435 or HMPREF9581_RS05585) and HMPREF9581_RS04330 and HMPREF9581_RS01560 and (HMPREF9581_RS10425 or HMPREF9581_RS06040) and HMPREF9581_RS04260 and HMPREF9581_RS0111560 and HMPREF9581_RS08590 and HMPREF9581_RS04400 and HMPREF9581_RS05875 and HMPREF9581_RS02890 and HMPREF9581_RS05530 and HMPREF9581_RS04315 and HMPREF9581_RS02935 and HMPREF9581_RS03795 and HMPREF9581_RS04345 and HMPREF9581_RS02920 and HMPREF9581_RS08450 and unknown gene and (HMPREF9581_RS10440 or HMPREF9581_RS06145) and HMPREF9581_RS05940 and (HMPREF9581_RS0111730 or WP_002517988.1) and HMPREF9581_RS05500 and HMPREF9581_RS02675 and HMPREF9581_RS10060 and HMPREF9581_RS0111745 and HMPREF9581_RS05540 and HMPREF9581_RS04430 and HMPREF9581_RS02460 and HMPREF9581_RS10070 and HMPREF9581_RS01585 and HMPREF9581_RS04370 and HMPREF9581_RS05535 and HMPREF9581_RS04250 and HMPREF9581_RS04145 and HMPREF9581_RS04255 and HMPREF9581_RS10125 and HMPREF9581_RS09505 and HMPREF9581_RS04410 and unknown gene and HMPREF9581_RS04240 and HMPREF9581_RS04350 and HMPREF9581_RS01300 and HMPREF9581_RS04380 and (HMPREF9581_RS10430 or HMPREF9581_RS04340) and HMPREF9581_RS04365 and HMPREF9581_RS05890 and HMPREF9581_RS06175 and unknown gene and HMPREF9581_RS04385 and HMPREF9581_RS04335 and (HMPREF9581_RS03320 or HMPREF9581_RS10445) and HMPREF9581_RS04375 and (HMPREF9581_RS10620 or HMPREF9581_RS04265) and HMPREF9581_RS10075 and HMPREF9581_RS04390 and HMPREF9581_RS04360 and HMPREF9581_RS07715 and HMPREF9581_RS05880 and HMPREF9581_RS02680 and HMPREF9581_RS06620

4. RNA transcription
   -> RNA transcription  (cytosol)
   Genes: HMPREF9581_RS02225 and unknown gene and (WP_002520215.1 or HMPREF9581_RS06035) and HMPREF9581_RS06270 and unknown gene and HMPREF9581_RS04245 and HMPREF9581_RS12140 and HMPREF9581_RS05525 and unknown gene and HMPREF9581_RS09750 and HMPREF9581_RS05965 and unknown gene and HMPREF9581_RS05520

Boundary reactions, cytosol, leaves the system: 4-Hydroxy-benzyl alcohol; 5-deoxyribose; 5-Methylthio-D-ribose; S-Adenosyl-4-methylthio-2-oxobutanoate; Hydroquinone; Sodium; Biotin; 5-Deoxyadenosine; L-homocysteine; teichuronic acid (GlcA + GalNac, 45 repeating unit); [ThiS protein].

Boundary reactions, cytosol, both ways: 4,5-dihydroxy-2,3-pentanedione; Produced biomass; Peptidoglycan polymer (n-1 subunits); Sulfur; Thiocarboxy-[ThiS protein].

Boundary reactions, extracellular space, both ways: 1-hydroxy S-ibuprofen; 1-hydroxy S-ibuprofen-glucuronide; 1-OH-midazolam-glucuronide; 1-OH-midazolam; 2-Demethylmenaquinone 8; 2-hydroxy-atorvastatin-acid / ortho-hydroxy-atorvastatin acid; 2-hydroxy-atorvastatin-acyl-glucuronide; 2-hydroxy-atorvastatin-lactone / ortho-hydroxy-atorvastatin lactone; 2-hydroxy-atorvastatin-lactone-glucuronide; 2-hydroxy-S-ibuprofen; 2-hydroxy S-ibuprofen-glucuronide; 2-Hydroxycarbamazepine; 2-Hydroxy Carbamazepine Glucuronide; 2-Hydroxymetronidazole; 2-Hydroxymetronidazole Glucuronide; 3-hydroxy S-ibuprofen; 3-hydroxy S-ibuprofen-glucuronide; 3-methoxy-acetaminophen; 3-Hydroxycarbamazepine; 3-Hydroxy Carbamazepine Glucuronide; 3-Hydroxydesloratadine; 3-Hydroxydesloratadine Glucuronide; 3-Hydroxy N-Desethylamiodarone (3-Hydroxy_MDEA) (M8); 3-Hydroxy N-Desethylamiodarone Glucuronide (3-Hydroxy_MDEA_Glc) (M15); 3-Hydroxymorphinan; 3-Hydroxymorphinan O-Glucuronide; 4-Amino-5-hydroxymethyl-2-methylpyrimidine; 4-Dehydroxytempol; 4-Dehydroxytempol 1-O-Glucuronide; 4-OH-midazolam-glucuronide; 4-Hydroxydiclofenac; 4-Hydroxydiclofenac Glucuronide; 4-Hydroxybenzyl Ketoprofen; 4-Hydroxybenzyl Ketoprofen Glucuronide; 4-Hydroxy Levamisole (M1); 4-Hydroxy Levamisole Glucuronide; 4-Hydroxymethamphetamine; 4-Hydroxymethamphetamine Glucuronide; 4-Hydroxypropanolol; 4-Hydroxypropranolol Glucuronide; 4-Hydroxytriazolam; 4-Hydroxy Triazolam Glucuronide; 4-Hydroxyvoriconazole; 4-Hydroxyvoriconazole Glucuronide; 4-OH-midazolam; 5-Hydroxy-Sulfapyridine; 5-Hydroxy-Sulfapyridine-O-Glucuronide; 5-hydroxy-fluvastatin; 5-hydroxy-fluvastatin-glucuronide; 6-beta-OH-gliclazide; 6-beta-OH-gliclazide-glucuronide; 6-hydroxy-fluvastatin; 6-hydroxy-fluvastatin-glucuronide; 7-beta-OH-gliclazide; 7-beta-OH-gliclazide-glucuronide; 7-hydroxy-Efavirenz; 7-hydroxy-Efavirenz Glucuronide; 8,14-Dihydroxyefavirenz; 8,14-Dihydroxyefavirenz Glucuronide; 8-hydroxy-Efavirenz; 8-hydroxy-Efavirenz Glucuronide; chenodeoxycholate; N-Hydroxylated Phenacetin; N-Hydroxylated Phenacetin Glucuronide; R-6-Hydroxywarfarin; R-6-Hydroxywarfarin Glucuronate; R-7-Hydroxywarfarin; R-7-Hydroxy Warfarin Glucuronate; R-8-Hydroxywarfarin; R-8-Hydroxywarfarin Glucuronate; S-4-Hydroxywarfarin; S-4-Hydroxywarfarin Glucuronate; S-6-Hydroxywarfarin; S-6-Hydroxywarfarin Glucuronate; Acetate; Acetyl 4-Aminobenzoylglycine; Acetyl 4-Aminobenzoylglycine Glucuronide; N-acetyl-D-glucosamine; acetaminophen/ paracetamol; Acetaminophen Glucuronide; Acetaminophen glucuronide; (R)-Acetoin; Adenine; Adenosylcobalamin; D-alanine; L-alanine; L-alanyl-L-aspartate; L-alanyl-L-glutamine; L-alanyl-L-glutamate; L-alanylglycine; L-alanyl-L-histidine; L-alanyl-L-leucine; L-alanyl-L-threonine; Allantoin; 4-Hydroxyalprazolam; 4-Hydroxyalprazolam Glucuronide; Alpha-Hydroxyalprazolam; Alpha-Hydroxyalprazolam Glucuronide; Desmethylalfentanil (AM14); Desmethylalfentanil Glucuronide (AM14 Glucuronide); AM1c (cyclosporine); AM1c-glucuronide (cyclosporine); N-(4-Hydroxyphenyl)Propanamide (AM5); N-(4-Hydroxyphenyl)Propanamide Glucuronide (AM5 Glucuronide); Desmethylnoralfentanil (AM6); Desmethylnoralfentanil Glucuronide (AM6 Glucuronide); Amiodarone; Carboxylamiodarone (M12); Carboxylamiodarone Glucuronide (M19); Amiodarone Glucuronide (M16); 4-Aminobenzoylglycine; 4-Aminobenzoylglycine Glucuronide; Oxidation Product Of M3 M6; Amantadine M6 Glucuronide; D-Arabinose; Arbutin; L-arginine; L-asparagine; atorvastatin-acid; atorvastatin-acyl-glucuronide / G2; atorvastatin-ether-glucuronide -G1; atorvastatin-lactone; atorvastatin-lactone-ether-glucuronide / G3; (Bis-(P-Hydroxyphenyl)-Pyridyl-2-Methane; Bis-(P-Hydroxy-Phenyl)-Pyridyl-2-Methane Glucuronide; BILR 355; BILR M10; BILR M12; BILR M14; BILR M15; BILR M16; BILR M7; Bosentan; Bosentan Glucuronide; Biotin; benzoate; Benzoic Acid Glucuronide; calcium(2+); S-carboxy ibuprofen; S-carboxy ibuprofen glucuronide; Cob(I)alamin; Cob(II)alamin; Carbamazepine; Carbamazepine Glucuronide; Cadmium; CD6168; CD6168 Glucuronide; cellobiose; L-cysteinylglycine; Chloramphenicol.

Boundary reactions, extracellular space, both ways: Chloramphenicol 3-Glucuronide; Cholate; Citrate; Chloride; Celecoxib; Carboxycelecoxib; Carboxycelecoxib Glucuronide; Celecoxib Glucuronide; Clopidogrel Carboxylic Acid; Clopidogrel Acyl-Beta-D-Glucuronide; Carbon dioxide; Co2+; cerivastatin-M1; cerivastatin-M23; cytosine; Cu2+; cerivastatin-M1-glucuronide; cerivastatin-M23-glucuronide; L-cysteine; Deaminated Amiodarone (M5); Deaminated Amiodarone Glucuronide (M14); Diclofenac; Diclofenac Acyl Glucuronide; deoxycholic acid; Di-N-Desethylamiodarone (DDEA); Di-N-Desethylamiodarone Glucuronide Conjugate (DDEA_Glc); Desmethylastemizole; Desmethylastemozole Glucuronide; Gemcitabine; 2,2-Difluorodeoxyuridine; glycochenodeoxycholate; Digoxin; Digoxin 16-Glucuronide; Deleobuvir; Deleobuvir Glucuronide; Dimethyl sulfide; Dimethyl sulfoxide; 5-O-Desmethyl Donepezil; 6-O-Desmethyldonepezil; Donepezil Metabolite M11; Donepezil Metabolite M12; Donepezil Metabolite M13; Donepezil Metabolite M14; Donepezil Metabolite M9; Etravarine Dihydroxylated (M4, M5, M6); Etravarine Dihydroxylated Glucuronide; Dihydroxyvoriconazole; Dihydroxyvoriconazole Glucuronide; 2-deoxy-D-ribose; Dextrorphan; Dextrorphan O-Glucuronide; Efavirenz; Efavirenz Glucuronide; Eltrombopag; Eltrombopag Glucuronide (M2); Eltrombopag M3 (Glucuronide Conjugate); Eltrombopag M4 (Glucuronide Conjugate); Estradiol c; 17beta-estradiol 3-glucosiduronic acid; Estriol c; 16-Glucuronide-estriol; Estrone cytosol; estrone 3-glucosiduronic acid; Ezetimibe; Ezetimibe Glucuronide; Fe2+; Fe3+; Formate; D-Fructose; fluvastatin; fluvstatin-glucuronide; des-isopropyl-dihydro-fluvastatin-tetranor; des-isopropyl-dihydro-fluvastatin-tetranor-glucuronide; D-Galactose; galactitol; D-Glucosamine; glycolaldehyde; glycocholate; glucuronide-conjugate of 3-methoxy-acetaminophen; D-glucose; D-glucuronate; Galantamine; Galantamine Glucuronide; Glycine; Glycyl-L-asparagine; Glycyl-L-aspartate; glycine betaine; Glycerol; Glycerol 3-phosphate; Gly-Cys; Glycyl-L-glutamine; Glycyl-L-glutamate; Glycylleucine; Glycyl-L-methionine; Glycylphenylalanine; Glycylproline; Glycyl-L-tyrosine; Gemfibrozil; Gemfibrozil 1-O-Beta-Glucuronide; Gemfibrozil M1 (4-Ring Hydroxylated Metabolite); Gemfibrozil M2 (Benzyl Alcohol Metabolite); Gemfibrozil M3 (Benzoic Acid Metabolite); M3 Glucuronide; M2 Glucuronide; M1 Glucuronide; glucuronide-thiomethyl-acetaminophen conjugate; proton; Water; Hydrogen sulfide; Hg2+; Hesperetin; Hesperetin 3,7-Diglucuronide; Hesperetin 3-O-Glucuronide (Aglycone Of Hesperidin); Hesperetin 3-O-Sulfate; Hesperetin 3-O-Glucuronide 7-Sulfate; Hesperetin 7-O-Glucuronide (Aglycone Of Hesperidin); Hesperetin 7-O-Sulfate; Hesperetin 7-O-Glucuronide 3-Sulfate; Hypoxanthine; ibuprofen-S; ibuprofen acyl glucuronide; L-isoleucine; Indomethacin; Indomethacin Glucuronide; Indole; myo-inositol; Indinavir; Indanyl Glucuronide M1; Isosorbide 5-Mononitrate; Isosorbide 5-Mononitrate 2-Beta-D-Glucuronide; potassium; Ketoprofen (2-(3-Benzoylphenyl)Propionic Acid); Ketoprofen Glucuronide; D-lactate; L-lactate; Lactulose; L-leucine; Losartan-E3174/ losartan-M6; Losartan; Losartan-N1-glucuronide; Losartan-M4 (glucuronide derivative); Losartan-N2-glucuronide / Losartan-M7; L-lysine; Maltose; Maltohexaose; maltotriose; D-Mannose; Midazolam; Midazolam Glucuronide; Midazolam-Glucuronide.

Boundary reactions, extracellular space, both ways: D-Methionine; L-methionine; L-methionyl-L-alanine; L-methionine-R-sulfoxide; L-Methionine Sulfoxide; magnesium; Misonidazole; Misonidazole Glucuronide; Mn2+; D-Mannitol; Menaquinone 8; Morphine; Morphine 3-Glucuronide; Morphine 6-Glucuronide; Metronidazole; Metronidazole Beta-D-Glucuronide; Nitrous oxide; Sodium; Nicotinate; Nicotinamide; Ammonium; NMN; Nitric oxide; Nitrite; Nitrate; Nisoldipine (M5); Nisoldipine (M5) Glucuronide; Norverapamil; Norverapamil Glucuronide; O2; O-Desmethylepigalantamine; O-Desmethylepigalantamine Glucuronide; O-Desmethylgalantamine; O-Desmethylgalantamine Glucuronide; Etravarine Monohydroxylated (M1, M2, M3); Etravarine Monohydroxylated Glucuronide (M7); P-Hydroxyphenobarbital; Phenobarbital O-Glucuronide; Ornithine; oxalate(2-); Lead; L-phenylalanine; Protoheme; p-hydroxyphenylpropionic acid; 3-(3-Hydroxyphenyl)Propionate Glucuronide; Phenacetin Glucuronide; hydrogenphosphate; Pimelate; (R)-Pantothenate; Propionate; Diphosphate; L-proline; Probenecid; Probenecid Acyl Beta-D-Glucuronide; Prontosil; Prontosil Glucuronide; Propranolol; Propranolol Glucuronide; Paroxetine Mi; Paroxetine Mii; Paroxetine Mii Glucuronide; Paroxetine Mi Glucuronide; pitavastatin; pitavastatin-glucuronide; pravastatin; pravastatin glucuronide; Pyridoxine; R406; Lactam N-Glucuronide Of R406; R529; Glucuronide R529; Regorafenib; regorafenib-N-ß-glucuronide; Repaglinide; Repaglinide Acyl-Beta-D-Glucuronide; D-ribose; Riboflavin; SKF 104557 (N-Despropyl Ropinirole); SKF 104557 Carbamyl Glucuronide; SKF 96990; SKF 96990 Glucuronide; Hydroxy Ropinirole; SKF 89124 Glucuronide; rosuvastatin; rosuvastatin-glucuronide; Salicin; Sb-611855 (Intermediate Of M3); Sb_Y (Intermediate Of M4); D-glucitol; SCH 488128; SCH 57871; SCH 57871 Glucuronide; D-serine; L-serine; Nw 1689 (N-Dealkylated Safinamide); Nw 1689 Acyl Glucuronide; Sulfathiazole; Sulfathiazole Glucuronide; simvastatin-acyl-glucuronide; 2-Sulfamoylacetylphenol; 2-Sulfamoylacetylphenol Glucuronide; simvastatin dihydroxy acid form; SN-38; SN38 glucuronide; sulfate; Spermidine; Sulfinpyrazone; Sulfinpyrazone Glucuronide; Sulfinpyrazone Sulfone; Sulfinpyrazone Sulfone Glucuronide; Sitagliptin; Sitagliptin M3 (Ether Glucuronide Conjugate Of A Hydroxylated Derivative); Sitagliptin M4 (N-Carbomyl Glucuronide Conjugate); Succinate; Sucrose; N-(2-Methyl-3-Chlorophenyl)-Anthranilic Acid; Taurine; taurocholate; taurochenodeoxycholate; Taurodeoxycholic acid; Troglitazone; Troglitazone Glucuronide; Thiamin; thiomethyl-sulphoxide-conjugate-acetaminophen; Tolfenamic Acid; Tolfenamic Acid 1A; Tolfenamic Acid 1B; Tolfenamic Acid 1X; Tolfenamic Acid 2; Tolfenamic Acid 2A; Tolfenamic Acid 3; Tolfenamic Acid 4; N-(2-Hydroxymethyl-3-Chlorophenyl)-Anthranilic Acid; N-(2-Hydroxymethyl-3-Chloro-4-Hydroxyphenyl)-Anthranilic Acid; N-(2-Formyl-3-Chlorophenyl) Anthranilic Acid; N-(2-Methyl-3- Chloro-4-Hydroxyphenyl)-Anthranilic Acid; Tolfenamic Acid M4A; N-(2-Methyl-3-Chloro-5-Hydroxyphenyl)-Anthranilic Acid; Tolfenamic Acid M5A; Tolfenamic Acid M5B; N-(2-Carboxy-3-Chlorophenyl)-Anthranilic Acid; N-(2-Methyl-3-Chloro-4-Metoxyphenyl)-Anthranilic Acid; Telmisartan; Telmisartan Glucuronide; thiomethyl-conjugate-acetaminophen; Tolcapone; Tolcapone N-Acetyl Amino Metabolite; Tolcapone N-Acetyl Amino Glucuronide; Tolcapone Amine Derivative; Tolcapone Amine Glucuronide.

Boundary reactions, extracellular space, both ways: Tolcapone 3-Beta-D-Glucuronide; Tempol 1-O-Glucuronide And 4-O-Glucoside; Tempol 4-O-Glucoside; Tempol 4-O-Glucuronide; Tempol Hydroxylamine; Trehalose; L-tryptophan; thiomethyl-sulphoxide-acetaminophen-glucuronide; L-tyrosine; uracil; L-valine; Zinc.

Genes: HMPREF9581_RS09455, HMPREF9581_RS02275, HMPREF9581_RS03925, HMPREF9581_RS03020, HMPREF9581_RS06750, WP_002524667.1, HMPREF9581_RS08325, HMPREF9581_RS09500, HMPREF9581_RS02290, HMPREF9581_RS0111435, WP_002524570.1, HMPREF9581_RS09450, HMPREF9581_RS06820, WP_002517034.1, WP_002516468.1, HMPREF9581_RS10065, HMPREF9581_RS08495, WP_032500081.1, HMPREF9581_RS01860, HMPREF9581_RS09495, HMPREF9581_RS02805, HMPREF9581_RS04355, HMPREF9581_RS05025, HMPREF9581_RS04325, HMPREF9581_RS06400, HMPREF9581_RS05895, HMPREF9581_RS04310, HMPREF9581_RS10605, HMPREF9581_RS04405, HMPREF9581_RS08250, WP_002518698.1, HMPREF9581_RS05980, HMPREF9581_RS04395, HMPREF9581_RS01295, HMPREF9581_RS04320, HMPREF9581_RS04140, HMPREF9581_RS05495, HMPREF9581_RS10435, HMPREF9581_RS05585, HMPREF9581_RS04330, HMPREF9581_RS01560, HMPREF9581_RS10425, HMPREF9581_RS06040, HMPREF9581_RS04260, HMPREF9581_RS0111560, HMPREF9581_RS08590, HMPREF9581_RS04400, HMPREF9581_RS05875, HMPREF9581_RS02890, HMPREF9581_RS05530, HMPREF9581_RS04315, HMPREF9581_RS02935, HMPREF9581_RS03795, HMPREF9581_RS04345, HMPREF9581_RS02920, HMPREF9581_RS08450, HMPREF9581_RS10440, HMPREF9581_RS06145, HMPREF9581_RS05940, HMPREF9581_RS0111730, WP_002517988.1, HMPREF9581_RS05500, HMPREF9581_RS02675, HMPREF9581_RS10060, HMPREF9581_RS0111745, HMPREF9581_RS05540, HMPREF9581_RS04430, HMPREF9581_RS02460, HMPREF9581_RS10070, HMPREF9581_RS01585, HMPREF9581_RS04370, HMPREF9581_RS05535, HMPREF9581_RS04250, HMPREF9581_RS04145, HMPREF9581_RS04255, HMPREF9581_RS10125, HMPREF9581_RS09505, HMPREF9581_RS04410, HMPREF9581_RS04240, HMPREF9581_RS04350, HMPREF9581_RS01300, HMPREF9581_RS04380, HMPREF9581_RS10430, HMPREF9581_RS04340, HMPREF9581_RS04365, HMPREF9581_RS05890, HMPREF9581_RS06175, HMPREF9581_RS04385, HMPREF9581_RS04335, HMPREF9581_RS03320, HMPREF9581_RS10445, HMPREF9581_RS04375, HMPREF9581_RS10620, HMPREF9581_RS04265, HMPREF9581_RS10075, HMPREF9581_RS04390, HMPREF9581_RS04360, HMPREF9581_RS07715, HMPREF9581_RS05880, HMPREF9581_RS02680, HMPREF9581_RS06620, HMPREF9581_RS02225, WP_002520215.1, HMPREF9581_RS06035, HMPREF9581_RS06270, HMPREF9581_RS04245, HMPREF9581_RS12140, HMPREF9581_RS05525, HMPREF9581_RS09750, HMPREF9581_RS05965, HMPREF9581_RS05520

Subsystem: Exchange/demand reaction